Fatty acid synthesis in Streptococcus agalactiae MRI Z1 211
Subsystem of AGORA2 Streptococcus agalactiae MRI Z1 211, a genome-scale metabolic model of Streptococcus agalactiae MRI Z1 211, version 2.01. It holds 120 reactions and 9 genes.

reaction | equation | compartment | EC | gene rule | PMID
10-methyl-undecanoyl-ACPmalonyl-[acyl-carrier-protein] C-acyltransferase (decarboxylating) | 10-methyl-undecanoyl-ACP + H+ + Malonyl-[acyl-carrier protein] -> 12-methyl-3-oxo-tridecanoyl-ACP + acyl carrier protein + CO2 | cytosol | 2.3.1.41 | (SAG0159_RS119555 or SAG0159_RS116790) and SAG0159_RS119580 | -
12-methyl-3-oxo-tridecanoyl-ACPNADP+ oxidoreductase | 12-methyl-3-oxo-tridecanoyl-ACP + H+ + NADPH <-> 12-methyl-3-hydroxy-tridecanoyl-ACP + NADP+ | cytosol | 1.1.1.100 | SAG0159_RS116755 or SAG0159_RS119560 | -
12-methyl-tridecanoyl-ACPmalonyl-[acyl-carrier-protein] C-acyltransferase (decarboxylating) | 12-methyl-tridecanoyl-ACP + H+ + Malonyl-[acyl-carrier protein] -> 14-methyl-3-oxo-pentadecanoyl-ACP + acyl carrier protein + CO2 | cytosol | 2.3.1.41 | SAG0159_RS119580 and (SAG0159_RS116790 or SAG0159_RS119555) | -
14-methyl-3-oxo-pentadecanoyl-ACPNADP+ oxidoreductase | 14-methyl-3-oxo-pentadecanoyl-ACP + H+ + NADPH <-> 14-methyl-3-hydroxy-pentadecanoyl-ACP + NADP+ | cytosol | 1.1.1.100 | SAG0159_RS119560 or SAG0159_RS116755 | -
2-methylpropionyl-ACPmalonyl-[acyl-carrier-protein] C-acyltransferase (decarboxylating) | 2-methylpropionyl-ACP,isobutyryl-ACP + H+ + Malonyl-[acyl-carrier protein] -> 4-methyl-3-oxo-pentanoyl-ACP + acyl carrier protein + CO2 | cytosol | 2.3.1.41 | (SAG0159_RS119555 or SAG0159_RS116790) and SAG0159_RS119580 | -
4-methyl-3-oxo-pentanoyl-ACPNADP+ oxidoreductase | 4-methyl-3-oxo-pentanoyl-ACP + H+ + NADPH <-> 4-methyl-3-hydroxy-pentanoyl-ACP + NADP+ | cytosol | 1.1.1.100 | SAG0159_RS116755 or SAG0159_RS119560 | -
3-methylbutanoyl-ACPmalonyl-[acyl-carrier-protein] C-acyltransferase (decarboxylating) | 3-methylbutanoyl-ACP,isovaleryl-ACP + H+ + Malonyl-[acyl-carrier protein] -> 5-methyl-3-oxo-hexanoyl-ACP + acyl carrier protein + CO2 | cytosol | 2.3.1.41 | (SAG0159_RS116790 or SAG0159_RS119555) and SAG0159_RS119580 | -
5-methyl-3-oxo-hexanoyl-ACPNADP+ oxidoreductase | 5-methyl-3-oxo-hexanoyl-ACP + H+ + NADPH <-> 5-methyl-3-hydroxy-hexanoyl-ACP + NADP+ | cytosol | 1.1.1.100 | SAG0159_RS119560 or SAG0159_RS116755 | -
5-methyl-3-hydroxy-hexanoyl-ACP hydro-lyase | 5-methyl-3-hydroxy-hexanoyl-ACP -> 5-methyl-trans-hex-2-enoyl-ACP + H2O | cytosol | 4.2.1.59 | - | -
5mthex2eACP[c][e]:nad[c]P+ oxidoreductase (A-specific) | 5-methyl-trans-hex-2-enoyl-ACP + H+ + NADPH -> 5-methyl-hexanoyl-ACP + NADP+ | cytosol | 1.3.1.10 | - | -
5-methyl-hexanoyl-ACPmalonyl-[acyl-carrier-protein] C-acyltransferase (decarboxylating) | 5-methyl-hexanoyl-ACP + H+ + Malonyl-[acyl-carrier protein] -> 7-methyl-3-oxo-octanoyl-ACP + acyl carrier protein + CO2 | cytosol | 2.3.1.41 | (SAG0159_RS116790 or SAG0159_RS119555) and SAG0159_RS119580 | -
7-methyl-3-oxo-octanoyl-ACPNADP+ oxidoreductase | 7-methyl-3-oxo-octanoyl-ACP + H+ + NADPH <-> 7-methyl-3-hydroxy-octanoyl-ACP + NADP+ | cytosol | 1.1.1.100 | SAG0159_RS116755 or SAG0159_RS119560 | -
7-methyl-3-hydroxy-octanoyl-ACP hydro-lyase | 7-methyl-3-hydroxy-octanoyl-ACP -> 7-methyl-trans-oct-2-enoyl-ACP + H2O | cytosol | 4.2.1.59 | - | -
7mtoct2eACP[c][e]:nad[c]P+ oxidoreductase (A-specific) | 7-methyl-trans-oct-2-enoyl-ACP + H+ + NADPH -> 7-methyl-octanoyl-ACP + NADP+ | cytosol | 1.3.1.10 | - | -
7-methyl-octanoyl-ACPmalonyl-[acyl-carrier-protein] C-acyltransferase (decarboxylating) | 7-methyl-octanoyl-ACP + H+ + Malonyl-[acyl-carrier protein] -> 9-methyl-3-oxo-decanoyl-ACP + acyl carrier protein + CO2 | cytosol | 2.3.1.41 | SAG0159_RS119580 and (SAG0159_RS119555 or SAG0159_RS116790) | -
9-methyl-3-oxo-decanoyl-ACPNADP+ oxidoreductase | 9-methyl-3-oxo-decanoyl-ACP + H+ + NADPH <-> 9-methyl-3-hydroxy-decanoyl-ACP + NADP+ | cytosol | 1.1.1.100 | SAG0159_RS116755 or SAG0159_RS119560 | -
9-methyl-3-hydroxy-decanoyl-ACP hydro-lyase | 9-methyl-3-hydroxy-decanoyl-ACP -> 9-methyl-trans-dec-2-enoyl-ACP + H2O | cytosol | 4.2.1.59 | - | -
9-methyl-trans-dec-2-enoyl-ACPNAD+ oxidoreductase (A-specific) | 9-methyl-trans-dec-2-enoyl-ACP + H+ + NADH -> 9-methyl-decanoyl-ACP + NAD+ | cytosol | 1.3.1.9 | - | -
9-methyl-decanoyl-ACPmalonyl-[acyl-carrier-protein] C-acyltransferase (decarboxylating) | 9-methyl-decanoyl-ACP + H+ + Malonyl-[acyl-carrier protein] -> 11-methyl-3-oxo-dodecanoyl-ACP + acyl carrier protein + CO2 | cytosol | 2.3.1.41 | (SAG0159_RS116790 or SAG0159_RS119555) and SAG0159_RS119580 | -
11-methyl-3-oxo-dodecanoyl-ACPNADP+ oxidoreductase | 11-methyl-3-oxo-dodecanoyl-ACP + H+ + NADPH <-> 11-methyl-3-hydroxy-dodecanoyl-ACP + NADP+ | cytosol | 1.1.1.100 | SAG0159_RS116755 or SAG0159_RS119560 | -
11-methyl-3-hydroxy-dodecanoyl-ACP hydro-lyase | 11-methyl-3-hydroxy-dodecanoyl-ACP -> 11-methyl-trans-dodec-2-enoyl-ACP + H2O | cytosol | 4.2.1.59 | - | -
11-methyl-trans-dodec-2-enoyl-ACPNAD+ oxidoreductase (A-specific) | 11-methyl-trans-dodec-2-enoyl-ACP + H+ + NADH -> 11-methyl-dodecanoyl-ACP + NAD+ | cytosol | 1.3.1.9 | - | -
11-methyl-dodecanoyl-ACPmalonyl-[acyl-carrier-protein] C-acyltransferase (decarboxylating) | 11-methyl-dodecanoyl-ACP + H+ + Malonyl-[acyl-carrier protein] -> 13-methyl-3-oxo-tetra-decanoyl-ACP + acyl carrier protein + CO2 | cytosol | 2.3.1.41 | (SAG0159_RS116790 or SAG0159_RS119555) and SAG0159_RS119580 | -
13-methyl-3-oxo-tetra-decanoyl-ACPNADP+ oxidoreductase | 13-methyl-3-oxo-tetra-decanoyl-ACP + H+ + NADPH <-> 13-methyl-3-hydroxy-tetra-decanoyl-ACP + NADP+ | cytosol | 1.1.1.100 | SAG0159_RS119560 or SAG0159_RS116755 | -
13-methyl-3-hydroxy-tetra-decanoyl-ACP hydro-lyase | 13-methyl-3-hydroxy-tetra-decanoyl-ACP -> 13-methyl-trans-tetra-dec-2-enoyl-ACP + H2O | cytosol | 4.2.1.59 | - | -
13-methyl-trans-tetra-dec-2-enoyl-ACPNAD+ oxidoreductase (A-specific) | 13-methyl-trans-tetra-dec-2-enoyl-ACP + H+ + NADH -> 13-methyl-tetra-decanoyl-ACP + NAD+ | cytosol | 1.3.1.9 | - | -
13-methyl-tetra-decanoyl-ACPmalonyl-[acyl-carrier-protein] C-acyltransferase (decarboxylating) | 13-methyl-tetra-decanoyl-ACP + H+ + Malonyl-[acyl-carrier protein] -> 15-methyl-3-oxo-hexa-decanoyl-ACP + acyl carrier protein + CO2 | cytosol | 2.3.1.41 | (SAG0159_RS116790 or SAG0159_RS119555) and SAG0159_RS119580 | -
15-methyl-3-oxo-hexa-decanoyl-ACPNADP+ oxidoreductase | 15-methyl-3-oxo-hexa-decanoyl-ACP + H+ + NADPH <-> 15-methyl-3-hydroxy-hexa-decanoyl-ACP + NADP+ | cytosol | 1.1.1.100 | SAG0159_RS119560 or SAG0159_RS116755 | -
15-methyl-3-hydroxy-hexa-decanoyl-ACP hydro-lyase | 15-methyl-3-hydroxy-hexa-decanoyl-ACP -> 15-methyl-trans-hexa-dec-2-enoyl-ACP + H2O | cytosol | 4.2.1.59 | - | -
15mtpalm2eACP[c][e]:nad[c]P+ oxidoreductase (A-specific) | 15-methyl-trans-hexa-dec-2-enoyl-ACP + H+ + NADPH -> 15-methyl-hexa-decanoyl-ACP + NADP+ | cytosol | 1.3.1.10 | - | -
4-methyl-3-oxo-hexanoyl-ACPmalonyl-[acyl-carrier-protein] C-acyltransferase (decarboxylating) | 2-methylbutanoyl-ACP,2-methylbutyryl-ACP + H+ + Malonyl-[acyl-carrier protein] -> 4-methyl-3-oxo-hexanoyl-ACP + acyl carrier protein + CO2 | cytosol | 2.3.1.41 | SAG0159_RS119580 and (SAG0159_RS119555 or SAG0159_RS116790) | -
4-methyl-3-oxo-hexanoyl-ACPNADP+ oxidoreductase | 4-methyl-3-oxo-hexanoyl-ACP + H+ + NADPH <-> 4-methyl-3-hydroxy-hexanoyl-ACP + NADP+ | cytosol | 1.1.1.100 | SAG0159_RS116755 or SAG0159_RS119560 | -
4-methyl-3-hydroxy-hexanoyl-ACP hydro-lyase | 4-methyl-3-hydroxy-hexanoyl-ACP -> 4-methyl-trans-hex-2-enoyl-ACP + H2O | cytosol | 4.2.1.59 | - | -
4mthex2eACP[c][e]:nad[c]P+ oxidoreductase (A-specific) | 4-methyl-trans-hex-2-enoyl-ACP + H+ + NADPH -> 4-methyl-hexanoyl-ACP + NADP+ | cytosol | 1.3.1.10 | - | -
4-methyl-hexanoyl-ACPmalonyl-[acyl-carrier-protein] C-acyltransferase (decarboxylating) | 4-methyl-hexanoyl-ACP + H+ + Malonyl-[acyl-carrier protein] -> 6-methyl-3-oxo-octanoyl-ACP + acyl carrier protein + CO2 | cytosol | 2.3.1.41 | (SAG0159_RS116790 or SAG0159_RS119555) and SAG0159_RS119580 | -
6-methyl-3-oxo-octanoyl-ACPNADP+ oxidoreductase | 6-methyl-3-oxo-octanoyl-ACP + H+ + NADPH <-> 6-methyl-3-hydroxy-octanoyl-ACP + NADP+ | cytosol | 1.1.1.100 | SAG0159_RS116755 or SAG0159_RS119560 | -
6-methyl-3-hydroxy-octanoyl-ACP hydro-lyase | 6-methyl-3-hydroxy-octanoyl-ACP -> 6-methyl-trans-oct-2-enoyl-ACP + H2O | cytosol | 4.2.1.59 | - | -
6-methyl-trans-oct-2-enoyl-ACPNAD+ oxidoreductase (A-specific) | 6-methyl-trans-oct-2-enoyl-ACP + H+ + NADH -> 6-methyl-octanoyl-ACP + NAD+ | cytosol | 1.3.1.9 | - | -
6-methyl-octanoyl-ACPmalonyl-[acyl-carrier-protein] C-acyltransferase (decarboxylating) | 6-methyl-octanoyl-ACP + H+ + Malonyl-[acyl-carrier protein] -> 8-methyl-3-oxo-decanoyl-ACP + acyl carrier protein + CO2 | cytosol | 2.3.1.41 | (SAG0159_RS116790 or SAG0159_RS119555) and SAG0159_RS119580 | -
8-methyl-3-oxo-decanoyl-ACPNADP+ oxidoreductase | 8-methyl-3-oxo-decanoyl-ACP + H+ + NADPH <-> 8-methyl-3-hydroxy-decanoyl-ACP + NADP+ | cytosol | 1.1.1.100 | SAG0159_RS119560 or SAG0159_RS116755 | -
8-methyl-3-hydroxy-decanoyl-ACP hydro-lyase | 8-methyl-3-hydroxy-decanoyl-ACP -> 8-methyl-trans-dec-2-enoyl-ACP + H2O | cytosol | 4.2.1.59 | - | -
8-methyl-trans-dec-2-enoyl-ACPNAD+ oxidoreductase (A-specific) | 8-methyl-trans-dec-2-enoyl-ACP + H+ + NADH -> 8-methyl-decanoyl-ACP + NAD+ | cytosol | 1.3.1.9 | - | -
8-methyl-decanoyl-ACPmalonyl-[acyl-carrier-protein] C-acyltransferase (decarboxylating) | 8-methyl-decanoyl-ACP + H+ + Malonyl-[acyl-carrier protein] -> 10-methyl-3-oxo-dodecanoyl-ACP + acyl carrier protein + CO2 | cytosol | 2.3.1.41 | SAG0159_RS119580 and (SAG0159_RS116790 or SAG0159_RS119555) | -
10-methyl-3-oxo-dodecanoyl-ACPNADP+ oxidoreductase | 10-methyl-3-oxo-dodecanoyl-ACP + H+ + NADPH <-> 10-methyl-3-hydroxy-dodecanoyl-ACP + NADP+ | cytosol | 1.1.1.100 | SAG0159_RS116755 or SAG0159_RS119560 | -
10-methyl-3-hydroxy-dodecanoyl-ACP hydro-lyase | 10-methyl-3-hydroxy-dodecanoyl-ACP -> 10-methyl-trans-dodec-2-enoyl-ACP + H2O | cytosol | 4.2.1.59 | - | -
10mtddec2eACP[c][e]:nad[c]P+ oxidoreductase (A-specific) | 10-methyl-trans-dodec-2-enoyl-ACP + H+ + NADPH -> 10-methyl-dodecanoyl-ACP + NADP+ | cytosol | 1.3.1.10 | - | -
10-methyl-dodecanoyl-ACPmalonyl-[acyl-carrier-protein] C-acyltransferase (decarboxylating) | 10-methyl-dodecanoyl-ACP + H+ + Malonyl-[acyl-carrier protein] -> 12-methyl-3-oxo-tetra-decanoyl-ACP + acyl carrier protein + CO2 | cytosol | 2.3.1.41 | SAG0159_RS119580 and (SAG0159_RS119555 or SAG0159_RS116790) | -
12-methyl-3-oxo-tetra-decanoyl-ACPNADP+ oxidoreductase | 12-methyl-3-oxo-tetra-decanoyl-ACP + H+ + NADPH <-> 12-methyl-3-hydroxy-tetra-decanoyl-ACP + NADP+ | cytosol | 1.1.1.100 | SAG0159_RS119560 or SAG0159_RS116755 | -
12-methyl-3-hydroxy-tetra-decanoyl-ACP hydro-lyase | 12-methyl-3-hydroxy-tetra-decanoyl-ACP -> 12-methyl-trans-tetra-dec-2-enoyl-ACP + H2O | cytosol | 4.2.1.59 | - | -
12-methyl-trans-tetra-dec-2-enoyl-ACPNAD+ oxidoreductase (A-specific) | 12-methyl-trans-tetra-dec-2-enoyl-ACP + H+ + NADH -> 12-methyl-tetra-decanoyl-ACP + NAD+ | cytosol | 1.3.1.9 | - | -
12-methyl-tetra-decanoyl-ACPmalonyl-[acyl-carrier-protein] C-acyltransferase (decarboxylating) | 12-methyl-tetra-decanoyl-ACP + H+ + Malonyl-[acyl-carrier protein] -> 14-methyl-3-oxo-hexa-decanoyl-ACP + acyl carrier protein + CO2 | cytosol | 2.3.1.41 | (SAG0159_RS119555 or SAG0159_RS116790) and SAG0159_RS119580 | -
14-methyl-3-oxo-hexa-decanoyl-ACPNADP+ oxidoreductase | 14-methyl-3-oxo-hexa-decanoyl-ACP + H+ + NADPH <-> 14-methyl-3-hydroxy-hexa-decanoyl-ACP + NADP+ | cytosol | 1.1.1.100 | SAG0159_RS116755 or SAG0159_RS119560 | -
14-methyl-3-hydroxy-hexa-decanoyl-ACP hydro-lyase | 14-methyl-3-hydroxy-hexa-decanoyl-ACP -> 14-methyl-trans-hexa-dec-2-enoyl-ACP + H2O | cytosol | 4.2.1.59 | - | -
14mtpalm2eACP[c][e]:nad[c]P+ oxidoreductase (A-specific) | 14-methyl-trans-hexa-dec-2-enoyl-ACP + H+ + NADPH -> 14-methyl-hexa-decanoyl-ACP + NADP+ | cytosol | 1.3.1.10 | - | -
4-methyl-pentanoyl-ACPmalonyl-[acyl-carrier-protein] C-acyltransferase (decarboxylating) | 4-methyl-pentanoyl-ACP + H+ + Malonyl-[acyl-carrier protein] -> 6-methyl-3-oxo-heptanoyl-ACP + acyl carrier protein + CO2 | cytosol | 2.3.1.41 | SAG0159_RS119580 and (SAG0159_RS119555 or SAG0159_RS116790) | -
6-methyl-3-oxo-heptanoyl-ACPNADP+ oxidoreductase | 6-methyl-3-oxo-heptanoyl-ACP + H+ + NADPH <-> 6-methyl-3-hydroxy-heptanoyl-ACP + NADP+ | cytosol | 1.1.1.100 | SAG0159_RS116755 or SAG0159_RS119560 | -
6-methyl-heptanoyl-ACPmalonyl-[acyl-carrier-protein] C-acyltransferase (decarboxylating) | 6-methyl-heptanoyl-ACP + H+ + Malonyl-[acyl-carrier protein] -> 8-methyl-3-oxo-nonanoyl-ACP + acyl carrier protein + CO2 | cytosol | 2.3.1.41 | (SAG0159_RS119555 or SAG0159_RS116790) and SAG0159_RS119580 | -
8-methyl-3-oxo-nonanoyl-ACPNADP+ oxidoreductase | 8-methyl-3-oxo-nonanoyl-ACP + H+ + NADPH <-> 8-methyl-3-hydroxy-nonanoyl-ACP + NADP+ | cytosol | 1.1.1.100 | SAG0159_RS119560 or SAG0159_RS116755 | -
8-methyl-nonanoyl-ACPmalonyl-[acyl-carrier-protein] C-acyltransferase (decarboxylating) | 8-methyl-nonanoyl-ACP + H+ + Malonyl-[acyl-carrier protein] -> 10-methyl-3-oxo-undecanoyl-ACP + acyl carrier protein + CO2 | cytosol | 2.3.1.41 | (SAG0159_RS116790 or SAG0159_RS119555) and SAG0159_RS119580 | -
10-methyl-3-oxo-undecanoyl-ACPNADP+ oxidoreductase | 10-methyl-3-oxo-undecanoyl-ACP + H+ + NADPH <-> 10-methyl-3-hydroxy-undecanoyl-ACP + NADP+ | cytosol | 1.1.1.100 | SAG0159_RS116755 or SAG0159_RS119560 | -
3-hydroxyacyl-CoA dehydratase (3-hydroxyisobutyryl-CoA) | 2-Methylprop-2-enoyl-CoA + H2O -> (S)-3-Hydroxyisobutyryl-CoA | cytosol | 4.2.1.17 | WP_000667365.1 | -
2-Methylprop-2-enoyl-CoA (2-Methylbut-2-enoyl-CoA) | 2-methylcrotonoyl-CoA(4-) + H2O <-> (2S,3S)-3-hydroxy-2-methylbutanoyl-CoA(4-) | cytosol | 4.2.1.17 | WP_000667365.1 | -
3-hydroxyacyl-CoA dehydrogenase (2-Methylacetoacetyl-CoA) | (2S,3S)-3-hydroxy-2-methylbutanoyl-CoA(4-) + NAD+ <-> 2-methylacetoacetyl-CoA(4-) + H+ + NADH | cytosol | 1.1.1.35 | (SAG0159_RS113080 and unknown gene) or SAG0159_RS113080 | -
Fatty-Acid- Coenzyme A Ligase (Tetradecanoate) | ATP + CoA + tetradecanoate (n-C14:0) -> AMP + Diphosphate + Tetradecanoyl-CoA (n-C14:0CoA) | cytosol | 6.2.1.3 | WP_000894040.1 or SAG0159_RS118830 | -
C160 Fatty Acid Activation | ATP + CoA + Hexadecanoate (n-C16:0) -> AMP + Palmitoyl-CoA (n-C16:0CoA) + Diphosphate | cytosol | 6.2.1.3 | WP_000894040.1 or SAG0159_RS118830 | -
Fatty-Acid- Coenzyme A Ligase (Hexadecenoate) | ATP + CoA + Hexadecenoate (n-C16:1) <-> AMP + Hexadecenoyl-CoA (n-C16:1CoA) + Diphosphate | cytosol | - | SAG0159_RS118830 or WP_000894040.1 | -
C180 Fatty Acid Activation | ATP + CoA + octadecanoate (n-C18:0) -> AMP + Diphosphate + Stearoyl-CoA (n-C18:0CoA) | cytosol | 6.2.1.3 | WP_000894040.1 or SAG0159_RS118830 | -
C181 Fatty Acid Activation | ATP + CoA + octadecenoate (n-C18:1) -> AMP + Octadecenoyl-CoA (n-C18:1CoA) + Diphosphate | cytosol | 6.2.1.3 | SAG0159_RS118830 or WP_000894040.1 | -
fatty-acid--CoA ligase (ANTEISO15) | ATP + CoA + Fatty acid (Anteiso-C15:0) <-> fa4coa,Anteiso-C15:0 CoA Anteisopentadecanoyl-CoA + AMP + Diphosphate | cytosol | 6.2.1.3 | SAG0159_RS118830 or WP_000894040.1 | -
fatty-acid--CoA ligase (ANTEISO17) | ATP + CoA + Fatty acid (Anteiso-C17:0) <-> fa12coa,Anteiso-C17:0 CoA Anteisoheptadecanoyl-CoA + AMP + Diphosphate | cytosol | 6.2.1.3 | WP_000894040.1 or SAG0159_RS118830 | -
fatty-acid--CoA ligase (ISO14) | ATP + CoA + Fatty acid (Iso-C14:0) <-> AMP + fa1coa,Iso-C14:0 CoA Isotetradecanoyl-CoA + Diphosphate | cytosol | 6.2.1.3 | WP_000894040.1 or SAG0159_RS118830 | -
fatty-acid--CoA ligase (ISO15) | ATP + CoA + Fatty acid (Iso-C15:0) <-> AMP + fa3coa,Iso-C15:0 CoA Isopentadecanoyl-CoA + Diphosphate | cytosol | 6.2.1.3 | WP_000894040.1 or SAG0159_RS118830 | -
fatty-acid--CoA ligase (ISO16) | ATP + CoA + Fatty acid (iso-C16:0) <-> AMP + fa6coa,Iso-C16:0 CoA Isohexadecanoyl-CoA + Diphosphate | cytosol | 6.2.1.3 | WP_000894040.1 or SAG0159_RS118830 | -
fatty-acid--CoA ligase (ISO17) | ATP + CoA + Fatty acid (Iso-C17:0) <-> AMP + fa11coa, Iso-C17:0 CoA Isoheptadecanoyl-CoA + Diphosphate | cytosol | 6.2.1.3 | WP_000894040.1 or SAG0159_RS118830 | -
3-hydroxyacyl-CoA dehydrogenase (acetoacetyl-CoA) | Acetoacetyl-CoA + H+ + NADH <-> (S)-3-hydroxybutanoyl-CoA(4-) + NAD+ | cytosol | 1.1.1.35 | (unknown gene and SAG0159_RS113080) or SAG0159_RS113080 | -
3-hydroxyacyl-CoA dehydratase (3-hydroxybutanoyl-CoA) | (S)-3-hydroxybutanoyl-CoA(4-) <-> crotonoyl-CoA(4-) + H2O | cytosol | 4.2.1.17 | WP_000667365.1 | -
3-hydroxyacyl-CoA dehydrogenase (3-oxohexanoyl-CoA) | 3-Oxohexanoyl-CoA + H+ + NADH <-> (S)-3-Hydroxyhexanoyl-CoA + NAD+ | cytosol | 1.1.1.35 | (SAG0159_RS113080 and unknown gene) or SAG0159_RS113080 | -
3-hydroxyacyl-CoA dehydrogenase (3-oxooctanoyl-CoA) | 3-Oxooctanoyl-CoA + H+ + NADH <-> (S)-3-Hydroxyoctanoyl-CoA + NAD+ | cytosol | 1.1.1.35 | (unknown gene and SAG0159_RS113080) or SAG0159_RS113080 | -
3-hydroxyacyl-CoA dehydratase (3-hydroxyoctanoyl-CoA) | (S)-3-Hydroxyoctanoyl-CoA <-> H2O + trans-Oct-2-enoyl-CoA | cytosol | 4.2.1.17 | WP_000667365.1 | -
3-hydroxyacyl-CoA dehydrogenase (3-oxodecanoyl-CoA) | 3-Oxodecanoyl-CoA + H+ + NADH <-> (S)-3-Hydroxydecanoyl-CoA + NAD+ | cytosol | 1.1.1.35 | (SAG0159_RS113080 and unknown gene) or SAG0159_RS113080 | -
3-hydroxyacyl-CoA dehydratase (3-hydroxydecanoyl-CoA) | (S)-3-Hydroxydecanoyl-CoA <-> trans-Dec-2-enoyl-CoA + H2O | cytosol | 4.2.1.17 | WP_000667365.1 | -
3-hydroxyacyl-CoA dehydrogenase (3-oxododecanoyl-CoA) | 3-Oxododecanoyl-CoA + H+ + NADH <-> (S)-3-Hydroxydodecanoyl-CoA + NAD+ | cytosol | 1.1.1.35 | (unknown gene and SAG0159_RS113080) or SAG0159_RS113080 | -
3-hydroxyacyl-CoA dehydratase (3-hydroxydodecanoyl-CoA) | (S)-3-Hydroxydodecanoyl-CoA <-> trans-Dodec-2-enoyl-CoA + H2O | cytosol | 4.2.1.17 | WP_000667365.1 | -
3-hydroxyacyl-CoA dehydrogenase (3-oxotetradecanoyl-CoA) | 3-Oxotetradecanoyl-CoA + H+ + NADH <-> (S)-3-Hydroxytetradecanoyl-CoA + NAD+ | cytosol | 1.1.1.35 | (unknown gene and SAG0159_RS113080) or SAG0159_RS113080 | -
3-hydroxyacyl-CoA dehydratase (3-hydroxytetradecanoyl-CoA) | (S)-3-Hydroxytetradecanoyl-CoA <-> H2O + trans-Tetradec-2-enoyl-CoA | cytosol | 4.2.1.17 | WP_000667365.1 | -
3-hydroxyacyl-CoA dehydrogenase (3-oxohexadecanoyl-CoA) | 3-oxopalmitoyl-CoA(4-) + H+ + NADH <-> (S)-3-Hydroxyhexadecanoyl-CoA + NAD+ | cytosol | 1.1.1.35 | (unknown gene and SAG0159_RS113080) or SAG0159_RS113080 | -
3-hydroxyacyl-CoA dehydratase (3-hydroxyhexadecanoyl-CoA) | (S)-3-Hydroxyhexadecanoyl-CoA <-> H2O + trans-Hexadec-2-enoyl-CoA | cytosol | 4.2.1.17 | WP_000667365.1 | -
3-hydroxyadipyl-CoA dehydrogenase (NADH) | (3S)-3-Hydroxyadipyl-CoA + NAD+ -> H+ + NADH + 3-Oxoadipyl-CoA | cytosol | 1.1.1.35 | (unknown gene and SAG0159_RS113080) or SAG0159_RS113080 | -
beta-ketoacyl-ACP synthase | Acetyl-ACP + H+ + Malonyl-[acyl-carrier protein] -> acyl carrier protein + Acetoacetyl-ACP + CO2 | cytosol | 2.3.1.41 | SAG0159_RS119580 and (SAG0159_RS116790 or SAG0159_RS119555) | -
3-oxoacyl-[acyl-carrier-protein] reductase (n-C4:0) | Acetoacetyl-ACP + H+ + NADPH <-> (3R)-3-Hydroxyacyl-[acyl-carrier protein] + NADP+ | cytosol | 1.1.1.100 | SAG0159_RS119560 or SAG0159_RS116755 | -
3-hydroxyacyl-[acyl-carrier-protein] dehydratase (n-C4:0) | (3R)-3-Hydroxyacyl-[acyl-carrier protein] -> But-2-enoyl-[acyl-carrier protein] + H2O | cytosol | 4.2.1.59 | - | -
enoyl-[acyl-carrier-protein] reductase (NADH) (n-C4:0) | But-2-enoyl-[acyl-carrier protein] + H+ + NADH -> Butyryl-ACP (n-C4:0ACP) + NAD+ | cytosol | 1.3.1.9 | - | -
3-oxoacyl-[acyl-carrier-protein] synthase (n-C6:0) | Butyryl-ACP (n-C4:0ACP) + H+ + Malonyl-[acyl-carrier protein] -> 3-Oxohexanoyl-[acyl-carrier protein] + acyl carrier protein + CO2 | cytosol | 2.3.1.41 | SAG0159_RS119580 and (SAG0159_RS116790 or SAG0159_RS119555) | -
3-oxoacyl-[acyl-carrier-protein] reductase (n-C6:0) | 3-Oxohexanoyl-[acyl-carrier protein] + H+ + NADPH <-> (R)-3-Hydroxyhexanoyl-[acyl-carrier protein] + NADP+ | cytosol | 1.1.1.100 | SAG0159_RS119560 or SAG0159_RS116755 | -
3-hydroxyacyl-[acyl-carrier-protein] dehydratase (n-C6:0) | (R)-3-Hydroxyhexanoyl-[acyl-carrier protein] -> H2O + trans-Hex-2-enoyl-[acyl-carrier protein] | cytosol | 4.2.1.59 | - | -
enoyl-[acyl-carrier-protein] reductase (NADH) (n-C6:0) | H+ + NADH + trans-Hex-2-enoyl-[acyl-carrier protein] -> Hexanoyl-ACP (n-C6:0ACP) + NAD+ | cytosol | 1.3.1.9 | - | -
3-oxoacyl-[acyl-carrier-protein] synthase (n-C8:0) | H+ + Hexanoyl-ACP (n-C6:0ACP) + Malonyl-[acyl-carrier protein] -> 3-Oxooctanoyl-[acyl-carrier protein] + acyl carrier protein + CO2 | cytosol | 2.3.1.41 | SAG0159_RS119580 and (SAG0159_RS119555 or SAG0159_RS116790) | -
3-oxoacyl-[acyl-carrier-protein] reductase (n-C8:0) | 3-Oxooctanoyl-[acyl-carrier protein] + H+ + NADPH <-> (R)-3-Hydroxyoctanoyl-[acyl-carrier protein] + NADP+ | cytosol | 1.1.1.100 | SAG0159_RS116755 or SAG0159_RS119560 | -
3-hydroxyacyl-[acyl-carrier-protein] dehydratase (n-C8:0) | (R)-3-Hydroxyoctanoyl-[acyl-carrier protein] -> H2O + trans-Oct-2-enoyl-[acyl-carrier protein] | cytosol | 4.2.1.59 | - | -
enoyl-[acyl-carrier-protein] reductase (NADH) (n-C8:0) | H+ + NADH + trans-Oct-2-enoyl-[acyl-carrier protein] -> NAD+ + Octanoyl-ACP (n-C8:0ACP) | cytosol | 1.3.1.9 | - | -
3-oxoacyl-[acyl-carrier-protein] synthase (n-C10:0) | H+ + Malonyl-[acyl-carrier protein] + Octanoyl-ACP (n-C8:0ACP) -> 3-Oxodecanoyl-[acyl-carrier protein] + acyl carrier protein + CO2 | cytosol | 2.3.1.41 | (SAG0159_RS116790 or SAG0159_RS119555) and SAG0159_RS119580 | -
3-oxoacyl-[acyl-carrier-protein] reductase (n-C10:0) | 3-Oxodecanoyl-[acyl-carrier protein] + H+ + NADPH <-> (R)-3-Hydroxydecanoyl-[acyl-carrier protein] + NADP+ | cytosol | 1.1.1.100 | SAG0159_RS119560 or SAG0159_RS116755 | -
3-hydroxyacyl-[acyl-carrier-protein] dehydratase (n-C10:0) | (R)-3-Hydroxydecanoyl-[acyl-carrier protein] -> H2O + trans-Dec-2-enoyl-[acyl-carrier protein] | cytosol | 4.2.1.59 | - | -
enoyl-[acyl-carrier-protein] reductase (NADH) (n-C10:0) | H+ + NADH + trans-Dec-2-enoyl-[acyl-carrier protein] -> Decanoyl-ACP (n-C10:0ACP) + NAD+ | cytosol | 1.3.1.9 | - | -
3-oxoacyl-[acyl-carrier-protein] synthase (n-C12:0) | Decanoyl-ACP (n-C10:0ACP) + H+ + Malonyl-[acyl-carrier protein] -> 3-Oxododecanoyl-[acyl-carrier protein] + acyl carrier protein + CO2 | cytosol | 2.3.1.41 | SAG0159_RS119580 and (SAG0159_RS119555 or SAG0159_RS116790) | -
3-oxoacyl-[acyl-carrier-protein] reductase (n-C12:0) | 3-Oxododecanoyl-[acyl-carrier protein] + H+ + NADPH <-> (R)-3-Hydroxydodecanoyl-[acyl-carrier protein] + NADP+ | cytosol | 1.1.1.100 | SAG0159_RS119560 or SAG0159_RS116755 | -
3-hydroxyacyl-[acyl-carrier-protein] dehydratase (n-C12:0) | (R)-3-Hydroxydodecanoyl-[acyl-carrier protein] -> H2O + trans-Dodec-2-enoyl-[acyl-carrier protein] | cytosol | 4.2.1.59 | - | -
enoyl-[acyl-carrier-protein] reductase (NADH) (n-C12:0) | H+ + NADH + trans-Dodec-2-enoyl-[acyl-carrier protein] -> Dodecanoyl-ACP (n-C12:0ACP) + NAD+ | cytosol | 1.3.1.9 | - | -
3-oxoacyl-[acyl-carrier-protein] synthase (n-C14:0) | Dodecanoyl-ACP (n-C12:0ACP) + H+ + Malonyl-[acyl-carrier protein] -> 3-Oxotetradecanoyl-[acyl-carrier protein] + acyl carrier protein + CO2 | cytosol | 2.3.1.41 | (SAG0159_RS116790 or SAG0159_RS119555) and SAG0159_RS119580 | -
3-oxoacyl-[acyl-carrier-protein] reductase (n-C14:0) | 3-Oxotetradecanoyl-[acyl-carrier protein] + H+ + NADPH <-> (R)-3-Hydroxytetradecanoyl-[acyl-carrier protein] + NADP+ | cytosol | 1.1.1.100 | SAG0159_RS116755 or SAG0159_RS119560 | -
3-hydroxyacyl-[acyl-carrier-protein] dehydratase (n-C14:0) | (R)-3-Hydroxytetradecanoyl-[acyl-carrier protein] -> H2O + trans-Tetradec-2-enoyl-[acyl-carrier protein] | cytosol | 4.2.1.59 | - | -
enoyl-[acyl-carrier-protein] reductase (NADH) (n-C14:0) | H+ + NADH + trans-Tetradec-2-enoyl-[acyl-carrier protein] -> Myristoyl-ACP (n-C14:0ACP) + NAD+ | cytosol | 1.3.1.9 | - | -
3-oxoacyl-[acyl-carrier-protein] synthase (n-C16:0) | H+ + Malonyl-[acyl-carrier protein] + Myristoyl-ACP (n-C14:0ACP) -> 3-Oxohexadecanoyl-[acyl-carrier protein] + acyl carrier protein + CO2 | cytosol | 2.3.1.41 | (SAG0159_RS119555 or SAG0159_RS116790) and SAG0159_RS119580 | -
3-oxoacyl-[acyl-carrier-protein] reductase (n-C16:0) | 3-Oxohexadecanoyl-[acyl-carrier protein] + H+ + NADPH <-> R-3-hydroxypalmitoyl-[acyl-carrier protein] + NADP+ | cytosol | 1.1.1.100 | SAG0159_RS119560 or SAG0159_RS116755 | -
3-hydroxyacyl-[acyl-carrier-protein] dehydratase (n-C16:0) | R-3-hydroxypalmitoyl-[acyl-carrier protein] -> H2O + trans-Hexadec-2-enoyl-[acyl-carrier protein] | cytosol | 4.2.1.59 | - | -
enoyl-[acyl-carrier-protein] reductase (NADH) (n-C16:0) | H+ + NADH + trans-Hexadec-2-enoyl-[acyl-carrier protein] -> NAD+ + Palmitoyl-ACP (n-C16:0ACP) | cytosol | 1.3.1.9 | - | -
3-oxoacyl-[acyl-carrier-protein] synthase (n-C18:0) | H+ + Malonyl-[acyl-carrier protein] + Palmitoyl-ACP (n-C16:0ACP) -> 3-Oxooctadecanoyl-[acyl-carrier protein] + acyl carrier protein + CO2 | cytosol | 2.3.1.41 | SAG0159_RS119580 and (SAG0159_RS116790 or SAG0159_RS119555) | -
3-oxoacyl-[acyl-carrier-protein] reductase (n-C18:0) | 3-Oxooctadecanoyl-[acyl-carrier protein] + H+ + NADPH <-> (R)-3-Hydroxyoctadecanoyl-[acyl-carrier protein] + NADP+ | cytosol | 1.1.1.100 | SAG0159_RS119560 or SAG0159_RS116755 | -
3-hydroxyacyl-[acyl-carrier-protein] dehydratase (n-C18:0) | (R)-3-Hydroxyoctadecanoyl-[acyl-carrier protein] -> H2O + trans-octadec-2-enoyl-[acyl-carrier protein] | cytosol | 4.2.1.59 | - | -
enoyl-[acyl-carrier-protein] reductase (NADH) (n-C18:0) | H+ + NADH + trans-octadec-2-enoyl-[acyl-carrier protein] -> NAD+ + Octadecanoyl-ACP (n-C18:0ACP) | cytosol | 1.3.1.9 | - | -

Genes: SAG0159_RS119560, SAG0159_RS116755, SAG0159_RS116790, SAG0159_RS119555, SAG0159_RS119580, WP_000667365.1, WP_000894040.1, SAG0159_RS118830, SAG0159_RS113080